ppunew (SystemsBioinformatics/pub-data): Synthesis and degradation of ketone bodies
Organism: Pseudomonas putida KT2440
3 reactions and 4 genes.
The model file names no subsystems; reactions are grouped by the subsystem or pathway that their identifiers have in BiGG, VMH, KEGG or MetaCyc, so a group may be only a fragment of its pathway.

- (R)-3-Hydroxybutanoate + NAD+ <=> Acetoacetate + H+ + NADH in the cytosol. (R)-3-Hydroxybutanoate:NAD+ oxidoreductase, encoded by PP3073.
- Succinyl-CoA + Acetoacetate <=> Acetoacetyl-CoA + Succinate in the cytosol. Succinyl-CoA:3-oxo-acid CoA-transferase, encoded by PP3123 and PP3122.
- (S)-3-Hydroxy-3-methylglutaryl-CoA => Acetyl-CoA + Acetoacetate in the cytosol. (S)-3-Hydroxy-3-methylglutaryl-CoA acetoacetate-lyase, encoded by PP3540.